AGORA2 Salmonella enterica subsp enterica serovar Typhimurium str ST1660 06: Unassigned
Organism: Salmonella enterica subsp enterica serovar Typhimurium str ST1660 06
6 reactions and 22 genes.

1. Oxaloacetate Decarboxylase (OAADC), EC 1.1.1.38, 1.1.1.40, 4.1.1.-, 4.1.1.3
   H+ + Oxaloacetate => CO2 + Pyruvate  (cytosol)
   Genes: (AX02_RS07840 or AX02_RS04055 or AX02_RS21965) or (AX02_RS04050 or AX02_RS07845 or WP_000150421.1 or AX02_RS21960) or (AX02_RS04045 or AX02_RS07850 or AX02_RS21955)

2. Propanoate:CoA ligase (AMP-forming) irreversible (r0318i)
   ATP + H+ + Propionate => Propinol adenylate + Diphosphate  (cytosol)
   Genes: AX02_RS02070 or WP_000083882.1

3. Propinol Adenylate:Coa Ligase (AMP-Forming) Ec:6.2.1.17 Ec:6.2.1.1 (r0220)
   Propinol adenylate + CoA <=> AMP + H+ + Propanoyl-CoA  (cytosol)
   Genes: AX02_RS02070 or WP_000083882.1

4. ATP:(R)-Glycerate 3-Phosphotransferase Ec:2.7.1.31 (r0339)
   ATP + D-glycerate => 3-Phospho-D-glycerate + ADP + H+  (cytosol)
   Genes: (WP_000706331.1 or WP_001520562.1 or AX02_RS17290 or AX02_RS06565 or WP_000706479.1 or AX02_RS19815) or (AX02_RS11355 or AX02_RS16990 or WP_044815611.1)

5. Isocitrate:NADP+ Oxidoreductase (Decarboxylating) Ec:1.1.1.42 (r0422)
   Isocitrate + NADP+ <=> oxalatosuccinate(3-) + H+ + NADPH  (cytosol)
   Genes: AX02_RS10220

6. Oxalosuccinate:NADP+ Oxidoreductase (Decarboxylating) Ec:1.1.1.42 (r0082)
   oxalatosuccinate(3-) + H+ => 2-Oxoglutarate + CO2  (cytosol)
   Genes: AX02_RS10220